draftMeliloti (diCenzo-GC/Tn-Core): Butanoate metabolism
Organism: an organism or community that the file does not name
4 reactions and 11 genes.
The model file names no subsystems; reactions are grouped by the subsystem or pathway that their identifiers have in BiGG, VMH, KEGG or MetaCyc, so a group may be only a fragment of its pathway.

reaction | equation | compartment | EC | gene rule | PMID
rxn00875_c0: Butanoyl-CoA:acetate CoA-transferase | Acetate + Butyryl-CoA ⇌ Acetyl-CoA + Butyrate | cytosol | 2.8.3.8 | (smc04399 or sma1409) and (smc04399 or sma1409) | -
rxn02115_c0: Acetoin racemase | ACTN ⇌ (S)-Acetoin | cytosol | 5.1.2.4 | smc00511 or smb20195 | -
rxn00160_c0: Malate NAD plus oxidoreductase decarboxylating | NAD + D-Malate → CO2 + Pyruvate + NADH | cytosol | 1.1.1.83 | sma1846 and sma1846 | -
rxn00988_c0: Acetoacetate:CoA ligase (AMP-forming) | ATP + CoA + Acetoacetate → PPi + H+ + AMP + Acetoacetyl-CoA | cytosol | 6.2.1.16 | (smc00774 or sma0567) or ((smb20650 or smc00592 or smc02162 or sma0150) and unknown gene) | -